Terpenoid backbone biosynthesis in Levilactobacillus brevis
Subsystem of Lactobacillus brevis strain 47f (Tjmoutinho/Lactobacillus), a genome-scale metabolic model of Levilactobacillus brevis. It holds 9 reactions and 10 genes.
The model file names no subsystems; reactions are grouped by the subsystem or pathway that their identifiers have in BiGG, VMH, KEGG or MetaCyc, so a group may be only a fragment of its pathway.

1. ATP:(R)-mevalonate 5-phosphotransferase (rxn01607_c), EC 2.7.1.36
   ATP + Mevalonic acid <-> ADP + H+ + 5-phosphomevalonate  (cytosol)
   Genes: 1580__SBML_DOT:SBML_DOT__peg_._1485 or (1580__SBML_DOT:SBML_DOT__peg_._2645 or 1580__SBML_DOT:SBML_DOT__peg_._834)

2. ATP:(R)-5-phosphomevalonate phosphotransferase (rxn02322_c), EC 2.7.4.2
   ATP + H+ + 5-phosphomevalonate <-> ADP + 5-diphosphomevalonate  (cytosol)
   Genes: 1580__SBML_DOT:SBML_DOT__peg_._1487

3. ATP:(R)-5-diphosphomevalonate carboxy-lyase (adding ATP; isopentenyl-diphosphate-forming) (rxn00829_c), EC 4.1.1.33
   ATP + 5-diphosphomevalonate -> ADP + Phosphate + CO2 + Isopentenyldiphosphate  (cytosol)
   Genes: 1580__SBML_DOT:SBML_DOT__peg_._1486

4. trans,trans-Farnesyl-diphosphate:isopentenyl-diphosphate farnesyltranstransferase (rxn01486_c), EC 2.5.1.29
   Isopentenyldiphosphate + Farnesyldiphosphate -> PPi + H+ + Geranylgeranyl diphosphate  (cytosol)
   Genes: 1580__SBML_DOT:SBML_DOT__peg_._619

5. Isopentenyl-diphosphate delta3-delta2-isomerase (rxn00830_c), EC 5.3.3.2
   Isopentenyldiphosphate <-> DMAPP  (cytosol)
   Genes: 1580__SBML_DOT:SBML_DOT__peg_._1488

6. Dimethylallyl-diphosphate:isopentenyl-diphosphate (rxn01213_c), EC 2.5.1.1
   Isopentenyldiphosphate + DMAPP -> PPi + H+ + Geranyldiphosphate  (cytosol)
   Genes: 1580__SBML_DOT:SBML_DOT__peg_._282

7. Geranyl-diphosphate:isopentenyl-diphosphate geranyltrans-transferase (rxn01466_c), EC 2.5.1.10
   Isopentenyldiphosphate + Geranyldiphosphate -> PPi + H+ + Farnesyldiphosphate  (cytosol)
   Genes: 1580__SBML_DOT:SBML_DOT__peg_._282 or 1580__SBML_DOT:SBML_DOT__peg_._282

8. Undecaprenyl diphosphate synthase (rxn09345_c), EC 2.5.1.31
   8 Isopentenyldiphosphate + Farnesyldiphosphate <-> 8 PPi + 8 H+ + Bactoprenyl diphosphate  (cytosol)
   Genes: 1580__SBML_DOT:SBML_DOT__peg_._2283

9. (R)-Mevalonate:NAD+ oxidoreductase (CoA-acetylating) (rxn01500_c), EC 1.1.1.88
   2 NAD + CoA + Mevalonic acid <-> 2 NADH + 2 H+ + HMG-CoA  (cytosol)
   Genes: 1580__SBML_DOT:SBML_DOT__peg_._1271